Nitrogen metabolism - Brucella suis bv. 2 Bs143CITA
KEGG pathway bsui00910
Organism: Brucella suis bv. 2 Bs143CITA (Prokaryotes > Bacteria > Alphaproteobacteria > Brucella)
The steps and any description are KEGG's general ones. This genome's genes are matched to them by orthology.
Class: Metabolism > Energy metabolism

Denitrification, nitrate => nitrogen (module M00529, complete in this genome)
1) Nitrate <=> Nitrite. Nitrite + Acceptor + H2O <=> Nitrate + Reduced acceptor (R00798, EC 1.7.99.-). Catalysed by nitrate reductase / nitrite oxidoreductase, alpha subunit: BSSP1_II0262; nitrate reductase / nitrite oxidoreductase, beta subunit: narH (BSSP1_II0261); nitrate reductase gamma subunit: BSSP1_II0259.
2) Nitrite => Nitric oxide. Nitric oxide + H2O + Ferricytochrome c <=> Nitrite + Ferrocytochrome c + H+ (R00783, EC 1.7.2.1). Catalysed by nitrite reductase (NO-forming): nirK (BSSP1_II0222). Alternatively: Nitric oxide + H2O + Oxidized azurin <=> Nitrite + Reduced azurin + H+ (R00785, EC 1.7.2.1). Catalysed by nitrite reductase (NO-forming): nirK.
3) Nitric oxide => Nitrous oxide. 2 Nitric oxide + 2 Ferrocytochrome c + 2 H+ <=> Nitrous oxide + 2 Ferricytochrome c + H2O (R00294, EC 1.7.2.5). Catalysed by nitric oxide reductase subunit B: BSSP1_II0212.
4) Nitrous oxide => Nitrogen. Nitrogen + 2 Ferricytochrome c + H2O <=> Nitrous oxide + 2 Ferrocytochrome c + 2 H+ (R02804, EC 1.7.2.4). Catalysed by nitrous-oxide reductase: BSSP1_II0239.

Further reactions
* Nitrate => Nitrite. Nitrate + Hydroquinone <=> Nitrite + Quinone + H2O (R09497, EC 1.7.5.1). Catalysed by nitrate reductase / nitrite oxidoreductase, alpha subunit: BSSP1_II0262; nitrate reductase / nitrite oxidoreductase, beta subunit: narH; nitrate reductase gamma subunit: BSSP1_II0259.
* Ammonia => L-Glutamine. ATP + L-Glutamate + Ammonia <=> ADP + Orthophosphate + L-Glutamine (R00253, EC 6.3.1.2). Catalysed by glutamine synthetase: glnA (BSSP1_I0699), BSSP1_II0673, BSSP1_II0706.
* L-Glutamate <=> Ammonia. L-Glutamate + NAD+ + H2O <=> 2-Oxoglutarate + Ammonia + NADH + H+ (R00243, EC 1.4.1.2). Catalysed by glutamate dehydrogenase: BSSP1_II1259.
* L-Glutamate <=> Ammonia. L-Glutamate + NADP+ + H2O <=> 2-Oxoglutarate + Ammonia + NADPH + H+ (R00248, EC 1.4.1.13, 1.4.1.4). Catalysed by glutamate dehydrogenase (NADP+): gdhA (BSSP1_I0223); glutamate synthase (NADPH) large chain: BSSP1_II0021; glutamate synthase (NADPH) small chain: BSSP1_II0022.
* L-Glutamine => L-Glutamate. 2 L-Glutamate + NADP+ <=> L-Glutamine + 2-Oxoglutarate + NADPH + H+ (R00114, EC 1.4.1.13). Catalysed by glutamate synthase (NADPH) large chain: BSSP1_II0021; glutamate synthase (NADPH) small chain: BSSP1_II0022.
* CO2 => HCO3-. HCO3- + H+ <=> CO2 + H2O (R10092, EC 4.2.1.1). Catalysed by carbonic anhydrase: BSSP1_II0729, BSSP1_II1268.
* 2-Nitropropane => Nitrite. Ethylnitronate + Oxygen + Reduced FMN <=> Acetaldehyde + Nitrite + FMN + H2O (R00025, EC 1.13.12.16). Catalysed by nitronate monooxygenase: BSSP1_II0774.

Other genes on the map
* narK (BSSP1_II0263): Nitrate/nitrite transporter [K02575]

Modules complete in this genome
* Denitrification, nitrate => nitrogen (M00529)
